One subsystem of JX_bin_36_pep (JianfengLiu1/Biohydrogen_GEMs_iMeta), a genome-scale metabolic model of an organism or community that the file does not name: 7 reactions and 4 genes.
The model file names no subsystems; reactions are grouped by the subsystem or pathway that their identifiers have in BiGG, VMH, KEGG or MetaCyc, so a group may be only a fragment of its pathway.

1. DGTP:pyruvate 2-O-phosphotransferase, cytosol, EC 2.7.1.40
   DGDP + H+ + Phosphoenolpyruvate => DGTP + Pyruvate  (cytosol)
   Genes: JX_bin_36_GM001484
   Rhea 30791, 30792; KEGG R01858; MetaNetX MNXR95613

2. Deoxyguanosine kinase, EC 2.7.1.113, 2.7.1.145, 2.7.1.74
   ATP + Deoxyguanosine => ADP + DGMP + H+  (cytosol)
   Genes: JX_bin_36_GM000631
   Rhea 19201, 19202; KEGG R01967; MetaNetX MNXR97323

3. GDPDPKE
   ATP + GTP + 6 H+ => AMP + PppGpp  (cytosol)
   Genes: JX_bin_36_GM001274 or JX_bin_36_GM001571

4. GDTPR
   H2O + PppGpp => 8 H+ + Phosphate + Guanosine 3',5'-bis(diphosphate)  (cytosol)
   Genes: JX_bin_36_GM001274

5. PPGPPDPE
   H2O + PppGpp => GTP + 7 H+ + Diphosphate  (cytosol)
   Genes: JX_bin_36_GM001571

6. R1PI
   2-Deoxy-D-ribose 1-phosphate + 2 H+ <=> 2-deoxy-alpha-D-ribose 1-phosphate  (cytosol)

7. DATP:pyruvate O2-phosphotransferase Purine metabolism EC:2.7.1.40
   DADP + H+ + Phosphoenolpyruvate => DATP + Pyruvate  (cytosol)
   Genes: JX_bin_36_GM001484
   Rhea 30727, 30728; KEGG R01138; MetaNetX MNXR97145

Genes: JX_bin_36_GM001484, JX_bin_36_GM000631, JX_bin_36_GM001274, JX_bin_36_GM001571

Subsystem: Purine metabolism